One subsystem of finalModels (diCenzo-GC/S_meliloti_pSymA_swapping), a genome-scale metabolic model of an organism or community that the file does not name: 7 reactions and 16 genes.
The model file names no subsystems; reactions are grouped by the subsystem or pathway that their identifiers have in BiGG, VMH, KEGG or MetaCyc, so a group may be only a fragment of its pathway.

reaction | equation | compartment | EC | gene rule | PMID
Carbonic acid hydro-lyase | H+ + H2CO3 <=> H2O + CO2 | cytosol | 4.2.1.1 | Annotated_BL225C.CDS.10219 | -
Nitrous-oxide:(acceptor) oxidoreductase (NO-forming) | NADH + 2 H+ + 2 NO <=> NAD + H2O + Nitrous oxide | cytosol | 1.7.1.14 | Annotated_BL225C.CDS.11704 or Annotated_BL225C.CDS.11703 | -
carbamate hydro-lyase | 2 H+ + Carbamate <=> CO2 + NH3 | cytosol | 3.5.1.110, 4.2.1.104 | unknown gene (can also be spontaneous) | -
Reduced azurin:oxygen oxidoreductase | H2O + NO + Oxidized azurin <=> 2 H+ + Nitrite + Reduced azurin | cytosol | 1.7.2.1 | Annotated_BL225C.CDS.11690 | -
ammonium-hydroxide:NADP+ oxidoreductase | 3 NADH + 5 H+ + Nitrite => 3 NAD + 2 H2O + NH3 | cytosol | 1.6.6.-, 1.7.1.15, 1.7.1.4 | Annotated_BL225C.CDS.12291 and Annotated_BL225C.CDS.12292 and Annotated_BL225C.CDS.12293 | -
ammonium-hydroxide:NAD(P)+ oxidoreductase | 3 NADPH + 5 H+ + Nitrite => 3 NADP + 2 H2O + NH3 | cytosol | 1.7.1.4 | Annotated_BL225C.CDS.12292 or Annotated_BL225C.CDS.12293 | -
nitrogenase | 16 H2O + 16 ATP + N2 + 8 Reducedferredoxin => 6 H+ + 16 Phosphate + 16 ADP + H2 + 2 cpdFixed + 8 Oxidizedferredoxin | cytosol | 1.18.6.1 | Annotated_BL225C.CDS.11540 and Annotated_BL225C.CDS.11541 and Annotated_BL225C.CDS.11542 and Annotated_BL225C.CDS.11538 and Annotated_BL225C.CDS.11537 and Annotated_BL225C.CDS.11670 and Annotated_BL225C.CDS.11669 and Annotated_BL225C.CDS.11533 and Annotated_BL225C.CDS.11575 | -

Subsystem: Nitrogen metabolism